Glutathione metabolism in Salmonella enterica subsp enterica serovar Enteritidis str CVM 69 4941
Subsystem of AGORA2 Salmonella enterica subsp enterica serovar Enteritidis str CVM 69 4941, a genome-scale metabolic model of Salmonella enterica subsp enterica serovar Enteritidis str CVM 69 4941, version 2.01. It holds 8 reactions and 12 genes.

- L-3-Cyanoalanine + L-glutamate + H+ ⇌ gamma-Glutamyl-beta-cyanoalanine + H2O in the cytosol. (5-Glutamyl)-peptide:amino-acid 5-glutamyltransferase (EC 2.3.2.2), encoded by SEEE4941_RS35190. MetaNetX MNXR74185.
- L-3-Cyanoalanine + L-glutamate + 2 H+ → gamma-Glutamyl-3-aminopropiononitrile + CO2 + H2O in the cytosol. (5-Glutamyl)-peptide:amino-acid 5-glutamyltransferase (EC 2.3.2.2), encoded by SEEE4941_RS35190. MetaNetX MNXR79647.
- L-cysteinylglycine + H2O → L-cysteine + Glycine in the cytosol. Alanyl Aminopeptidase (Cys-Gly) (EC 3.4.11.1, 3.4.11.2, 3.4.11.23, 3.4.13.-, 3.4.13.18), encoded by SEEE4941_RS29775 or SEEE4941_RS37435 or SEEE4941_RS39185 or SEEE4941_RS30860 or SEEE4941_RS43440 or SEEE4941_RS25225 or (SEEE4941_RS26720 or SEEE4941_RS43440). Rhea 28786; KEGG R00899; MetaNetX MNXR95828.
- ATP + L-cysteine + L-glutamate → ADP + gamma-L-Glutamyl-L-cysteine + H+ + phosphate in the cytosol. Gamma-Glutamylcysteine Synthetase (EC 6.3.2.2), encoded by SEEE4941_RS44670. Rhea 13288; KEGG R00894; MetaNetX MNXR100074.
- ATP + gamma-L-Glutamyl-L-cysteine + Glycine → ADP + Reduced glutathione + H+ + phosphate in the cytosol. Glutathione Synthetase (EC 6.3.2.3), encoded by SEEE4941_RS41630. Rhea 13560; KEGG R00497; MetaNetX MNXR100450.
- 2 Reduced glutathione + Hydrogen peroxide → Oxidized glutathione + 2 H2O in the cytosol. Glutathione Peroxidase (EC 1.11.1.9), encoded by SEEE4941_RS38275. MetaNetX MNXR2828.
- 2 Reduced glutathione + NADP+ ⇌ Oxidized glutathione + H+ + NADPH in the cytosol. glutathione disulfide reductase (EC 1.8.1.7), encoded by SEEE4941_RS35415. MetaNetX MNXR2826.
- L-cysteinylglycine + L-glutamate → Reduced glutathione + H2O in the cytosol. Gamma-glutamyltransferase (EC 2.3.2.2), encoded by SEEE4941_RS35190. MetaNetX MNXR31648.